One subsystem of AGORA2 Streptococcus pneumoniae GA44288, a genome-scale metabolic model of Streptococcus pneumoniae GA44288, version 2.01: 15 reactions and 17 genes.

1. acetaldehyde dehydrogenase (acetylating), EC 1.2.1.10
   Acetaldehyde + CoA + NAD+ <-> Acetyl-CoA + H+ + NADH  (cytosol)

2. Acetyl-CoA:carbon-dioxide ligase (ADP-forming), EC 6.4.1.2
   Acetyl-CoA + Carboxybiotin-carboxyl-carrier protein -> Holocarboxylase (biotin covalent bound to Lys residue of apoC) + Malonyl-CoA  (cytosol)
   Genes: SPAR81_RS05165 and SPAR81_RS05170

3. phosphotransacetylase, EC 2.3.1.8
   Acetyl-CoA + phosphate <-> Acetyl phosphate + CoA  (cytosol)
   Genes: SPAR81_RS08495

4. acetate kinase, EC 2.7.2.1
   Acetate + ATP <-> Acetyl phosphate + ADP  (cytosol)
   Genes: SPAR81_RS12630

5. alcohol dehydrogenase (glycerol), EC 1.1.1.1
   D-Glyceraldehyde + H+ + NADH <-> Glycerol + NAD+  (cytosol)
   Genes: SPAR81_RS04640 or SPAR81_RS11450

6. Lactaldehyde Dehydrogenase, EC 1.2.1.22
   H2O + (S)-lactaldehyde + NAD+ -> 2 H+ + L-lactate + NADH  (cytosol)
   Genes: SPAR81_RS13295

7. L-Lactate dehydrogenase, irreversible
   2 Ferricytochrome c + L-lactate -> 2 Ferrocytochrome C + 2 H+ + Pyruvate  (cytosol)
   Genes: SPAR81_RS08955

8. pyruvate formate lyase, EC 2.3.1.54
   CoA + Pyruvate -> Acetyl-CoA + Formate  (cytosol)
   Genes: (SPAR81_RS05320 or SPAR81_RS04475) or (SPAR81_RS12265 or SPAR81_RS04445)

9. pyruvate oxidase, EC 1.2.3.3
   H+ + O2 + phosphate + Pyruvate -> Acetyl phosphate + CO2 + Hydrogen peroxide  (cytosol)
   Genes: SPAR81_RS06515

10. L-Lactate dehydrogenase (ubiquinone), EC 1.1.2.3
   L-lactate + Ubiquinone-8 -> Pyruvate + Ubiquinol-8  (cytosol)
   Genes: SPAR81_RS08955

11. L-Lactate dehydrogenase (menaquinone), EC 1.1.2.3
   L-lactate + Menaquinone 8 -> Menaquinol 8 + Pyruvate  (cytosol)
   Genes: SPAR81_RS08955

12. phosphoenolpyruvate carboxylase, reversible, EC 4.1.1.31
   H+ + Oxaloacetate + phosphate <-> CO2 + H2O + Phosphoenolpyruvate  (cytosol)
   Genes: SPAR81_RS08325

13. Dihydroxyacetone phosphotransferase, EC 2.7.1.121
   glycerone + Phosphoenolpyruvate -> Dihydroxyacetone phosphate + Pyruvate  (cytosol)
   Genes: SPAR81_RS08755 or SPAR81_RS08755

14. Hydroxyacylglutathione Hydrolase, EC 3.1.2.6
   H2O + (R)-S-lactoylglutathionate(1-) -> Reduced glutathione + H+ + D-lactate  (cytosol)
   Genes: SPAR81_RS10550

15. Lactoylglutathione Lyase, EC 4.4.1.5
   Reduced glutathione + methylglyoxal -> (R)-S-lactoylglutathionate(1-)  (cytosol)
   Genes: SPAR81_RS07845

Subsystem: Pyruvate metabolism